One carbon pool by folate in [Clostridium] innocuum (metagenomic species pangenome msp_0103)
Subsystem of Gut microbiome atlas model msp_0103, a genome-scale metabolic model of [Clostridium] innocuum (metagenomic species pangenome msp_0103). It holds 14 reactions.
The model file names no subsystems; reactions are grouped by the subsystem or pathway that their identifiers have in BiGG, VMH, KEGG or MetaCyc, so a group may be only a fragment of its pathway.

- NADH + H+ + Dihydrofolate -> NAD + Tetrahydrofolate in the cytosol. 5,6,7,8-Tetrahydrofolate:NAD+ oxidoreductase (EC 1.5.1.3), no gene assigned.
- ATP + Formate + Tetrahydrofolate -> ADP + Phosphate + 10-Formyltetrahydrofolate in the cytosol. Formate:tetrahydrofolate ligase (ADP-forming) (EC 3.5.4.9, 6.3.4.3), no gene assigned.
- H2O + 5-10-Methenyltetrahydrofolate <-> H+ + 10-Formyltetrahydrofolate in the cytosol. 5,10-Methenyltetrahydrofolate 5-hydrolase(decyclizing) (EC 3.5.4.9, 6.3.4.3), no gene assigned.
- 10-Formyltetrahydrofolate + L-Methionyl-tRNA -> H+ + Tetrahydrofolate + N-Formylmethionyl-tRNA in the cytosol. 10-Formyltetrahydrofolate:L-methionyl-tRNA N-formyltransferase (EC 2.1.2.9), no gene assigned.
- 2 NADP + Tetrahydrofolate -> 2 NADPH + 2 H+ + Folate in the cytosol. dihydrofolate reductase (EC 1.5.1.3), no gene assigned.
- 2 NAD + Tetrahydrofolate <-> 2 NADH + 2 H+ + Folate in the cytosol. 5,6,7,8-Tetrahydrofolate:NAD+ oxidoreductase (EC 1.5.1.3), no gene assigned.
- NADPH + H+ + Dihydrofolate -> NADP + Tetrahydrofolate in the cytosol. 5,6,7,8-Tetrahydrofolate:NADP+ oxidoreductase (EC 1.5.1.3), no gene assigned.
- NADP + 5-10-Methylenetetrahydrofolate <-> NADPH + 5-10-Methenyltetrahydrofolate in the cytosol. 5,10-methylenetetrahydrofolate:NADP+ oxidoreductase (EC 1.5.1.5), no gene assigned.
- H2O + 5-10-Methenyltetrahydrofolate + GAR -> 2 H+ + Tetrahydrofolate + N-Formyl-GAR in the cytosol. rxn03005 (EC 2.1.2.2), no gene assigned.
- NADPH + H+ + 5-10-Methylenetetrahydrofolate -> NADP + 5-Methyltetrahydrofolate in the cytosol. 5-methyltetrahydrofolate:NADP+ oxidoreductase (EC 1.5.1.20, 1.7.99.5), no gene assigned.
- NAD + Dihydrofolate -> NADH + H+ + Folate in the cytosol. Dihydrofolate:NAD+ oxidoreductase (EC 1.5.1.3), no gene assigned.
- NADP + Dihydrofolate -> NADPH + H+ + Folate in the cytosol. Dihydrofolate:NADP+ oxidoreductase (EC 1.5.1.3), no gene assigned.
- ATP + 5-Formyltetrahydrofolate -> ADP + Phosphate + 5-10-Methenyltetrahydrofolate in the cytosol. 5-Formyltetrahydrofolate cyclo-ligase (ADP-forming) (EC 6.3.3.2), no gene assigned.
- NADH + H+ + 5-10-Methylenetetrahydrofolate -> NAD + 5-Methyltetrahydrofolate in the cytosol. 5-methyltetrahydrofolate:NAD+ oxidoreductase (EC 1.5.1.20), no gene assigned.